Alanine, aspartate and glutamate metabolism in Gemella sanguinis
Subsystem of 84135.157 (emmamglass/ProbioticsAndWomensHealth), a genome-scale metabolic model of Gemella sanguinis. It holds 11 reactions and 11 genes.
The model file names no subsystems; reactions are grouped by the subsystem or pathway that their identifiers have in BiGG, VMH, KEGG or MetaCyc, so a group may be only a fragment of its pathway.
Identifiers like gsa:FOC50_02750 are KEGG genes, often of other species, which seem to stand in for this genome's matching genes.

1. ASNN, EC 3.5.1.1, 3.5.1.38
   L-Asparagine + H2O → NH3 + L-Aspartate  (cytosol)
   Genes: gsa:FOC50_02750

2. 2-oxoglutarate-glutamate aminotransferase, EC 2.6.1.1
   2-Oxoglutarate + L-Aspartate ⇌ L-Glutamate + Oxaloacetate  (cytosol)
   Genes: gmo:NCTC11323_00845

3. GOGAT, EC 1.4.1.13
   NADP + 2 L-Glutamate ⇌ NADPH + 2-Oxoglutarate + L-Glutamine + H+  (cytosol)
   Genes: clj:CLJU_c37240

4. Glutamate Dehydrogenase 2, EC 1.4.1.3, 1.4.1.4
   H2O + NADP + L-Glutamate ⇌ NADPH + NH3 + 2-Oxoglutarate + H+  (cytosol)
   Genes: clj:CLJU_c37240

5. L-Glutamate:NAD+ oxidoreductase (deaminating), EC 1.4.1.2, 1.4.1.3, 1.4.1.4
   H2O + NAD + L-Glutamate ⇌ NADH + NH3 + 2-Oxoglutarate + H+  (cytosol)
   Genes: gsa:FOC50_05965

6. ALT, EC 2.6.1.2
   2-Oxoglutarate + L-Alanine ⇌ Pyruvate + L-Glutamate  (cytosol)
   Genes: shi:Shel_16560

7. L-Alanine:NAD+ oxidoreductase (deaminating), EC 1.4.1.1
   H2O + NAD + L-Alanine ⇌ NADH + NH3 + Pyruvate + H+  (cytosol)
   Genes: gsa:FOC50_07650

8. Glucosamine--Fructose-6-Phosphate Aminotransferase (Isomerizing), EC 2.6.1.16
   L-Glutamine + D-fructose-6-phosphate ⇌ L-Glutamate + D-Glucosamine phosphate  (cytosol)
   Genes: gsa:FOC50_03915

9. Glutamate-Ammonia Ligase, EC 6.3.1.2
   ATP + NH3 + L-Glutamate → ADP + Phosphate + L-Glutamine + H+  (cytosol)
   Genes: gsa:FOC50_07195

10. GLUN, EC 3.5.1.2, 3.5.1.38, 6.3.5.4
   H2O + L-Glutamine → NH3 + L-Glutamate  (cytosol)
   Genes: gsa:FOC50_01715 or gsa:FOC50_01720 or haxi:HAALTHF_04080n

11. (S)-1-Pyrroline-5-Carboxylate:Nadp+ Oxidoreductase, EC 1.5.1.12
   2 H2O + NADP + 1-Pyrroline-5-carboxylate ⇌ NADPH + L-Glutamate + H+  (cytosol)

Genes: gsa:FOC50_02750, gsa:FOC50_01715, gsa:FOC50_01720, haxi:HAALTHF_04080n, clj:CLJU_c37240, gsa:FOC50_05965, shi:Shel_16560, gsa:FOC50_03915, gsa:FOC50_07650, gsa:FOC50_07195, gmo:NCTC11323_00845